Glycosylphosphatidylinositol (GPI)-anchor biosynthesis in Saccharomyces cerevisiae S288C
Subsystem of model_3HP (SysBioChalmers/workshops), a genome-scale metabolic model of Saccharomyces cerevisiae S288C. It holds 7 reactions and 9 genes.

- 6-(N-acetyl-alpha-D-glucosaminyl)-1-phosphatidyl-1D-myo-inositol + H2O ⇌ 6-(alpha-D-glucosaminyl)-1-phosphatidyl-1D-myo-inositol + acetate + H+ in the endoplasmic reticulum. GPI-anchor assembly, step 2 (EC 3.5.1.89), encoded by GPI12.
- 6-(alpha-D-glucosaminyl)-1-phosphatidyl-1D-myo-inositol + palmitoyl-CoA ⇌ 6-(alpha-D-glucosaminyl)-O-acyl-1-phosphatidyl-1D-myo-inositol + CoA in the endoplasmic reticulum. acylation of GPI inositol at 2 position, GPI-anchor assembly, step 3 (EC 2.3.-.-), encoded by GWT1.
- 6-(alpha-D-glucosaminyl)-O-acyl-1-phosphatidyl-1D-myo-inositol + dolichyl D-mannosyl phosphate ⇌ 6-O-[alpha-D-mannosyl-(1->4)-alpha-D-glucosaminyl]-O-acyl-1-phosphatidyl-1D-myo-inositol + dolichyl phosphate in the endoplasmic reticulum. GPI-anchor assembly, step 5 (EC 2.4.1.-), encoded by PBN1 and GPI14.
- 6-O-[alpha-D-mannosyl-(1->4)-alpha-D-glucosaminyl]-O-acyl-1-phosphatidyl-1D-myo-inositol + phosphatidylethanolamine backbone ⇌ 6-O-{2-O-[(2-aminoethyl)phosphoryl]-alpha-D-mannosyl-(1->4)-alpha-D-glucosaminyl}-O-acyl-1-phosphatidyl-1D-myo-inositol in the endoplasmic reticulum. GPI-anchor assembly, step 6 (EC 2.-.-.-), encoded by MCD4.
- 6-O-{2-O-[(2-aminoethyl)phosphoryl]-alpha-D-mannosyl-(1->4)-alpha-D-glucosaminyl}-O-acyl-1-phosphatidyl-1D-myo-inositol + dolichyl D-mannosyl phosphate ⇌ 6-O-{alpha-D-mannosyl-(1->6)-2-O-[(2-aminoethyl)phosphoryl]-alpha-D-mannosyl-(1->4)-alpha-D-glucosaminyl}-O-acyl-1-phosphatidyl-1D-myo-inositol + dolichyl phosphate in the endoplasmic reticulum. GPI-anchor assembly, step 7 (EC 2.4.1.-), encoded by GPI18.
- 6-O-{alpha-D-mannosyl-(1->6)-2-O-[(2-aminoethyl)phosphoryl]-alpha-D-mannosyl-(1->4)-alpha-D-glucosaminyl}-O-acyl-1-phosphatidyl-1D-myo-inositol + dolichyl D-mannosyl phosphate ⇌ 6-O-{alpha-D-mannosyl-(1->2)-alpha-D-mannosyl-(1->6)-2-O-[(2-aminoethyl)phosphoryl]-alpha-D-mannosyl-(1->4)-alpha-D-glucosaminyl}-O-acyl-1-phosphatidyl-1D-myo-inositol in the endoplasmic reticulum. GPI-anchor assembly, step 8 (EC 2.4.1.-), encoded by GPI10.
- 6-O-{alpha-D-mannosyl-(1->2)-alpha-D-mannosyl-(1->6)-2-O-[(2-aminoethyl)phosphoryl]-alpha-D-mannosyl-(1->4)-alpha-D-glucosaminyl}-O-acyl-1-phosphatidyl-1D-myo-inositol + phosphatidylethanolamine backbone ⇌ 6-[6-(2-aminoethylphosphoryl)-alpha-mannosyl-(1->6)-2-(2-aminoethylphosphoryl)-alpha-mannosyl-(1->6)-alpha-2-(2-aminoethylphosphoryl)mannosyl-(1->4)-alpha-glucosaminyl]-O-acyl-1-phosphatidyl-1D-myo-inositol + diglyceride backbone in the endoplasmic reticulum. GPI-anchor assembly, step 9 (EC 2.-.-.-), encoded by GPI11 or GPI13.